One subsystem of 698958.3 (emmamglass/bacterialvaginosis_interactions), a genome-scale metabolic model of Gardnerella pickettii 00703Bmash: 6 reactions and 5 genes.
The model file names no subsystems; reactions are grouped by the subsystem or pathway that their identifiers have in BiGG, VMH, KEGG or MetaCyc, so a group may be only a fragment of its pathway.
Identifiers like lrs:PX52LOC_03356 are KEGG genes, often of other species, which seem to stand in for this genome's matching genes.

1. R06099, EC 3.2.1.23
   LacCer + H2O <-> alpha-D-Galactose + Glucocerebroside  (cytosol)
   Genes: lrs:PX52LOC_03356 or nao:Y958_30200

2. Sulfatide sulfohydrolase, EC 3.1.6.1, 3.1.6.8
   Sulfatide + H2O <-> Sulfate + H+ + Cerebroside  (cytosol)
   Genes: vir:X953_15095

3. Acylneuraminyl hydrolase, EC 3.2.1.18
   Cerebroside + 5-acetamido-3,5-dideoxy-D-glycero-beta-D-galacto-non-2-ulopyranosonate <-> GM4 + H2O  (cytosol)
   Genes: gvh:HMPREF9231_0063 or bbp:BBPR_1794

4. ATP:sphinganine 1-phosphotransferase, EC 2.7.1.91
   Sphinganine + ATP <-> Sphinganine 1-phosphate + ADP + H+  (cytosol)

5. Palmitoyl-CoA:L-serine C-palmitoyltransferase (decarboxylating), EC 2.3.1.50
   L-Serine + H+ + Palmitoyl-CoA <-> 3-Dehydrosphinganine + CoA + CO2  (cytosol)

6. Sphinganine:NADP+ 3-oxidoreductase, EC 1.1.1.102
   NADP + Sphinganine <-> NADPH + H+ + 3-Dehydrosphinganine  (cytosol)

Genes: lrs:PX52LOC_03356, nao:Y958_30200, gvh:HMPREF9231_0063, bbp:BBPR_1794, vir:X953_15095

Subsystem: Sphingolipid metabolism